One subsystem of blankName (QuantitativeBiology/ai-hackathon-humangem), a genome-scale metabolic model of Homo sapiens: 36 reactions and 23 genes.

1. MAR01945, EC 1.14.99.9
   H+ + NADPH + O2 + pregnenolone => 17alpha-hydroxypregnenolone + H2O + NADP+  (endoplasmic reticulum)
   Genes: CYP17A1

2. MAR01960, EC 1.14.99.-
   17alpha-hydroxypregnenolone + NADPH + O2 <=> acetate + dehydroepiandrosterone + H2O + NADP+  (endoplasmic reticulum)
   Genes: CYP17A1 or BCO2
   Evidence: PMID 7578007, 10049998, 7578007, 10049998

3. dehydroepiandrosterone:NAD+ oxidoreductase, EC 1.1.1.145
   dehydroepiandrosterone + NAD+ => 5-androstene-3,17-dione + H+ + NADH  (endoplasmic reticulum)
   Genes: HSD3B1 or HSD3B2

4. MAR01971, EC 5.3.3.1
   5-androstene-3,17-dione + H+ + NAD+ => 4-androstene-3,17-dione + NADH  (endoplasmic reticulum)
   Genes: HSD3B1 or HSD3B2
   Evidence: PMID 2243100, 9536209

5. testosterone:NADP+ 17-oxidoreductase, EC 1.1.1.62, 1.1.1.64
   4-androstene-3,17-dione + H+ + NADPH => NADP+ + testosterone  (endoplasmic reticulum)
   Genes: HSD17B6 or HSD17B2 or HSD17B1 or HSD17B3 or HSD17B7 or HSD17B12 or AKR1C3 or HSD17B11 or HSD17B8
   Evidence: PMID 10049998

6. dihydrotestosterone:NADP+ delta4-oxidoreductase, EC 1.3.1.22
   H+ + NADPH + testosterone => 5-alpha-dihydrotestosterone + NADP+  (endoplasmic reticulum)
   Genes: SRD5A3 or SRD5A1 or SRD5A2
   Evidence: PMID 2339109, 1944596, 9208814, 17986282, 9536209

7. MAR02024, EC 1.1.1.145
   5-alpha-dihydrotestosterone + NADH <=> androstenediol + H+ + NAD+  (endoplasmic reticulum)
   Genes: HSD3B1 or HSD3B2
   Evidence: PMID 11134149, 10487690

8. Steryl-Sulfatase, EC 3.1.6.2
   5-alpha-dihydrotestosterone + H+ + sulfate <=> H2O + 5alpha-dihydrotestosterone-sulfate  (endoplasmic reticulum)
   Genes: STS
   Evidence: PMID 11886493

9. 5alpha-androstane-3,17-dione:NADP+ delta4-oxidoreductase, EC 1.3.1.22
   4-androstene-3,17-dione + H+ + NADPH <=> 5alpha-androstane-3,17-dione + NADP+  (endoplasmic reticulum)
   Genes: SRD5A3 or SRD5A1 or SRD5A2

10. Androsterone:NAD+ oxidoreductase, EC 1.1.1.209, 1.1.1.213, 1.1.1.50
   5alpha-androstane-3,17-dione + H+ + NADH => androsterone + NAD+  (endoplasmic reticulum)
   Genes: AKR1C2 or AKR1C1 or AKR1C3 or AKR1C4

11. Steryl-Sulfatase, EC 3.1.6.2
   androsterone + H+ + sulfate <=> H2O + androsterone sulfate  (endoplasmic reticulum)
   Genes: STS
   Evidence: PMID 2969800

12. Androsterone:NADP+ oxidoreductase, EC 1.1.1.209, 1.1.1.213, 1.1.1.50
   5alpha-androstane-3,17-dione + H+ + NADPH => androsterone + NADP+  (endoplasmic reticulum)
   Genes: AKR1C2 or AKR1C1 or AKR1C3 or AKR1C4

13. MAR02020, EC 3.1.6.2
   androsterone sulfate + H2O <=> androsterone + H+ + sulfate  (cytosol)
   Genes: STS
   Evidence: PMID 2969800

14. MAR02025, EC 3.1.6.2
   5-alpha-dihydrotestosterone + H+ + sulfate <=> 5alpha-dihydrotestosterone-sulfate + H2O  (cytosol)
   Genes: STS
   Evidence: PMID 11886493

15. 3Beta-Hydroxy-Delta5-Steroid Dehydrogenase, EC 1.1.1.145
   H+ + NAD+ + androstenediol <=> NADH + 5-alpha-dihydrotestosterone  (mitochondria)
   Genes: HSD3B1 or HSD3B2
   Evidence: PMID 10487690, 11134149

16. Steryl-Sulfatase, EC 3.1.6.2
   H+ + sulfate + 5-alpha-dihydrotestosterone <=> H2O + 5alpha-dihydrotestosterone-sulfate  (lysosome)
   Genes: STS
   Evidence: PMID 11886493

17. Steryl-Sulfatase, EC 3.1.6.2
   H+ + sulfate + androsterone <=> H2O + androsterone sulfate  (lysosome)
   Genes: STS
   Evidence: PMID 2969800

18. MAR01944, EC 1.14.99.9
   H+ + NADPH + O2 + pregnenolone => 17alpha-hydroxypregnenolone + H2O + NADP+  (cytosol)
   Genes: CYP17A1
   Evidence: PMID 10406467

19. MAR01958, EC 4.1.2.30
   17alpha-hydroxypregnenolone + 2 H+ + 2 NADPH + O2 => acetaldehyde + dehydroepiandrosterone + 2 H2O + 2 NADP+  (cytosol)
   Genes: CYP17A1
   Evidence: PMID 10406467, 9536209

20. dehydroepiandrosterone:NAD+ oxidoreductase, EC 1.1.1.145
   dehydroepiandrosterone + NAD+ => 5-androstene-3,17-dione + H+ + NADH  (cytosol)
   Genes: HSD3B1 or HSD3B2

21. MAR01970, EC 5.3.3.1
   5-androstene-3,17-dione + H+ + NAD+ => 4-androstene-3,17-dione + NADH  (cytosol)
   Genes: HSD3B1 or HSD3B2
   Evidence: PMID 2243100, 9536209

22. testosterone:NADP+ 17-oxidoreductase, EC 1.1.1.62, 1.1.1.64
   4-androstene-3,17-dione + H+ + NADPH => NADP+ + testosterone  (cytosol)
   Genes: HSD17B6 or HSD17B2 or HSD17B1 or HSD17B3 or HSD17B7 or HSD17B12 or AKR1C3 or HSD17B11 or HSD17B8
   Evidence: PMID 2197970, 8547185, 8075637, 9536209, 10049998

23. dihydrotestosterone:NADP+ delta4-oxidoreductase, EC 1.3.1.22
   H+ + NADPH + testosterone => 5-alpha-dihydrotestosterone + NADP+  (cytosol)
   Genes: SRD5A3 or SRD5A1 or SRD5A2
   Evidence: PMID 2339109, 1944596, 9208814, 17986282, 9536209

24. 3beta-Hydroxysteroid:NADP+ oxidoreductase, EC 1.1.1.50
   5-alpha-dihydrotestosterone + H+ + NADPH <=> 5alpha-androstane-3alpha,17beta-diol + NADP+  (cytosol)
   Genes: AKR1C4
   Evidence: PMID 11134149, 10487690

25. MAR02022, EC 1.1.1.145
   5-alpha-dihydrotestosterone + NADH <=> androstenediol + H+ + NAD+  (cytosol)
   Genes: HSD3B1 or HSD3B2
   Evidence: PMID 11134149, 10487690

26. 5alpha-androstane-3,17-dione:NADP+ delta4-oxidoreductase, EC 1.3.1.3, 1.3.99.6
   4-androstene-3,17-dione + H+ + NADPH <=> 5alpha-androstane-3,17-dione + NADP+  (cytosol)
   Genes: AKR1D1

27. Androsterone:NAD+ oxidoreductase, EC 1.1.1.209, 1.1.1.213, 1.1.1.50
   5alpha-androstane-3,17-dione + H+ + NADH => androsterone + NAD+  (cytosol)
   Genes: AKR1C2 or AKR1C1 or AKR1C3 or AKR1C4

28. Androsterone:NADP+ oxidoreductase, EC 1.1.1.209, 1.1.1.213, 1.1.1.50
   5alpha-androstane-3,17-dione + H+ + NADPH => androsterone + NADP+  (cytosol)
   Genes: AKR1C2 or AKR1C1 or AKR1C3 or AKR1C4

29. 3'-phosphoadenylylsulfate:alcohol sulfotransferase, EC 2.8.2.4
   dehydroepiandrosterone + PAPS => dehydroepiandrosterone sulfate + H+ + PAP  (cytosol)
   Genes: SULT1E1
   Evidence: PMID 7589785, 10049998

30. MAR01959, EC 1.14.99.-
   17alpha-hydroxypregnenolone + NADPH + O2 => acetate + dehydroepiandrosterone + H2O + NADP+  (cytosol)
   Genes: CYP17A1 or BCO2
   Evidence: PMID 7578007, 10049998, 7578007, 10049998

31. MAR01962, EC 2.8.2.2
   17alpha-hydroxypregnenolone + PAPS => 17alpha-hydroxypregnenolone sulfate + H+ + PAP  (cytosol)
   Genes: SULT2B1
   Evidence: PMID 1606923, 10049998

32. MAR01963, EC 3.1.6.2
   17alpha-hydroxypregnenolone sulfate + H2O => 17alpha-hydroxypregnenolone + H+ + sulfate  (cytosol)
   Genes: STS
   Evidence: PMID 1606923, 10049998

33. 17alpha-Hydroxypregnenolone:NAD+ 3-oxidoreductase, EC 1.1.1.145
   17alpha-hydroxypregnenolone + NAD+ => H+ + NADH + pregn-5-ene-3,20-dione-17-ol  (cytosol)
   Genes: HSD3B1 or HSD3B2
   Evidence: PMID 2243100, 2770297, 1944309, 12832414

34. MAR01983, EC 5.3.3.1
   pregn-5-ene-3,20-dione-17-ol => 17alpha-hydroxyprogesterone  (cytosol)
   Genes: HSD3B1 or HSD3B2
   Evidence: PMID 2243100

35. 3'-phosphoadenylyl-sulfate:pregnenolone sulfotransferase, EC 2.8.2.2
   PAPS + pregnenolone => H+ + PAP + pregnenolone sulfate  (cytosol)
   Genes: SULT2B1

36. Pregnenolone-sulfate sulfohydrolase, EC 3.1.6.2
   H2O + pregnenolone sulfate => H+ + pregnenolone + sulfate  (cytosol)
   Genes: STS
   Evidence: PMID 10049998, 1606923

Subsystem: Androgen metabolism